One subsystem of universe_archaea (cdanielmachado/carveme), a genome-scale metabolic model of an organism or community that the file does not name: 11 reactions.
The model file names no subsystems; reactions are grouped by the subsystem or pathway that their identifiers have in BiGG, VMH, KEGG or MetaCyc, so a group may be only a fragment of its pathway.

- H+ + 2 NADPH + 2 4 6 Trinitrotoluene => 4 Hydroxylamino 2 6 dinitrotoluene + H2O + 2 NADP+ in the cytosol. TNT nitroreductase 4 Hydroxylamino 2 6 dinitrotoluene, no gene assigned.
- 4 Hydroxylamino 2 6 dinitrotoluene + 2 4 6 trinitrotoluene Meisenheimer dihydride complex => N N bis 3 5 dinitrotolyl amine + H2O + Nitrite in the cytosol. 2 4 6 dinitrotoluene meisenheimer dihydrideTNT derived hydroxylamines condensation, no gene assigned.
- N N bis 3 5 dinitrotolyl amine [cytosol] + H+ [periplasm] => N N bis 3 5 dinitrotolyl amine [extracellular space] + H+ [cytosol]. N N bis 3 5 dinitrotolyl  amine extrusion pump, no gene assigned.
- H+ + 2 NADH + 2 4 6 Trinitrotoluene => 4 Hydroxylamino 2 6 dinitrotoluene + H2O + 2 NAD+ in the cytosol. TNT nitroreductase 4 Hydroxylamino 2 6 dinitrotoluene, no gene assigned.
- H+ + 2 NADPH + 2 4 6 Trinitrotoluene => 2 Hydroxylamino 4 6 dinitrotoluene + H2O + 2 NADP+ in the cytosol. TNT nitroreductase 2 Hydroxylamino 4 6 dinitrotoluene, no gene assigned.
- 2 Hydroxylamino 4 6 dinitrotoluene + 2 4 6 trinitrotoluene Meisenheimer dihydride complex => N 2 methyl 3 5 dinitrophenyl 4 methyl 3 5 dinitroaniline + H2O + Nitrite in the cytosol. 2 4 6 dinitrotoluene meisenheimer dihydrideTNT derived hydroxylamines condensation, no gene assigned.
- N 2 methyl 3 5 dinitrophenyl 4 methyl 3 5 dinitroaniline [cytosol] + H+ [periplasm] => N 2 methyl 3 5 dinitrophenyl 4 methyl 3 5 dinitroaniline [extracellular space] + H+ [cytosol]. N  2 methyl 3 5 dinitrophenyl  4 methyl 3 5 dinitroaniline extrusion pump, no gene assigned.
- H+ + 2 NADH + 2 4 6 Trinitrotoluene => 2 Hydroxylamino 4 6 dinitrotoluene + H2O + 2 NAD+ in the cytosol. TNT nitroreductase 2 Hydroxylamino 4 6 dinitrotoluene, no gene assigned.
- H+ + NADPH + 2 2 4 6 Trinitrotoluene => NADP+ + 2 2 4 6 Trinitrotoluene Meisenheimer monohydride complex in the cytosol. TNT nitroreductase Meisenheimer monohydride complex forming, no gene assigned.
- H+ + NADPH + 2 2 4 6 Trinitrotoluene Meisenheimer monohydride complex => NADP+ + 2 2 4 6 trinitrotoluene Meisenheimer dihydride complex in the cytosol. TNT nitroreductase Meisenheimer dihydride complex forming, no gene assigned.
- H+ [periplasm] + 2 4 6 Trinitrotoluene [cytosol] => H+ [cytosol] + 2 4 6 Trinitrotoluene [extracellular space]. 2 4 6 trinitrotoluene extrusion pump, no gene assigned.

Subsystem: Xenobiotic tolerance